Carbon fixation in photosynthetic organisms - Pseudomonas sp. JY-Q
KEGG pathway psjy00710
Organism: Pseudomonas sp. JY-Q (Prokaryotes > Bacteria > other Gammaproteobacteria > Pseudomonas)
Derived from the reference map by orthology, which does not show that the pathway is active here.
Class: Metabolism > Energy metabolism

## CAM (Crassulacean acid metabolism), dark (module M00168, complete in this genome)
Step 1: Phosphoenolpyruvate + CO2 => Oxaloacetate. Orthophosphate + Oxaloacetate <=> H2O + Phosphoenolpyruvate + CO2 (R00345, EC 4.1.1.31). Catalysed by phosphoenolpyruvate carboxylase: AA098_06120.
Step 2: Oxaloacetate => (S)-Malate. (S)-Malate + NAD+ <=> Oxaloacetate + NADH + H+ (R00342, EC 1.1.1.37). Catalysed by malate dehydrogenase: AA098_24115.

## Reductive pentose phosphate cycle (Calvin cycle) (module M00165, partly present)
Step 1: CO2 + D-Ribulose 1,5-bisphosphate => 3-Phospho-D-glycerate. Reaction R00024. No gene is listed for this step.
Step 2: 3-Phospho-D-glycerate => 3-Phospho-D-glyceroyl phosphate. ATP + 3-Phospho-D-glycerate <=> ADP + 3-Phospho-D-glyceroyl phosphate (R01512, EC 2.7.2.3). Catalysed by phosphoglycerate kinase: AA098_02180.
Step 3: 3-Phospho-D-glyceroyl phosphate => D-Glyceraldehyde 3-phosphate. D-Glyceraldehyde 3-phosphate + Orthophosphate + NAD+ <=> 3-Phospho-D-glyceroyl phosphate + NADH + H+ (R01061, EC 1.2.1.12). Catalysed by glyceraldehyde 3-phosphate dehydrogenase (phosphorylating): gapA (AA098_22380), AA098_09195.
Step 4: D-Glyceraldehyde 3-phosphate <=> Glycerone phosphate (R01015, EC 5.3.1.1). Catalysed by triosephosphate isomerase (TIM): AA098_04270.
Step 5: D-Glyceraldehyde 3-phosphate + Glycerone phosphate => D-Fructose 1,6-bisphosphate. D-Fructose 1,6-bisphosphate <=> Glycerone phosphate + D-Glyceraldehyde 3-phosphate (R01068, EC 4.1.2.13). Catalysed by fructose-bisphosphate aldolase, class II: AA098_02195.
Step 6: D-Fructose 1,6-bisphosphate => D-Fructose 6-phosphate. D-Fructose 1,6-bisphosphate + H2O <=> D-Fructose 6-phosphate + Orthophosphate (R00762, EC 3.1.3.11). Catalysed by fructose-1,6-bisphosphatase I: AA098_01765.
Step 7: D-Fructose 6-phosphate + D-Glyceraldehyde 3-phosphate <=> D-Erythrose 4-phosphate + D-Xylulose 5-phosphate (R01067, EC 2.2.1.1). Catalysed by transketolase: AA098_02170, AA098_07655.
Step 8: D-Erythrose 4-phosphate + Glycerone phosphate => Sedoheptulose 1,7-bisphosphate. Sedoheptulose 1,7-bisphosphate <=> Glycerone phosphate + D-Erythrose 4-phosphate (R01829, EC 4.1.2.13). Catalysed by fructose-bisphosphate aldolase, class II: AA098_02195.
Step 9: From the product of step 7: D-Erythrose 4-phosphate + D-Fructose 6-phosphate => Sedoheptulose 7-phosphate + D-Glyceraldehyde 3-phosphate. Sedoheptulose 7-phosphate + D-Glyceraldehyde 3-phosphate <=> D-Erythrose 4-phosphate + D-Fructose 6-phosphate (R08575, EC 2.2.1.2). Catalysed by transaldolase: AA098_09290.
Step 10: From the product of step 8: Sedoheptulose 1,7-bisphosphate => Sedoheptulose 7-phosphate. Reaction R01845. No gene is listed for this step.
Step 11: Sedoheptulose 7-phosphate + D-Glyceraldehyde 3-phosphate <=> D-Ribose 5-phosphate + D-Xylulose 5-phosphate (R01641, EC 2.2.1.1). Catalysed by transketolase: AA098_02170, AA098_07655.
Step 12: D-Ribose 5-phosphate <=> D-Ribulose 5-phosphate (R01056, EC 5.3.1.6). Catalysed by ribose 5-phosphate isomerase A: AA098_01225.
Step 13: From the product of step 11: D-Xylulose 5-phosphate => D-Ribulose 5-phosphate. D-Ribulose 5-phosphate <=> D-Xylulose 5-phosphate (R01529, EC 5.1.3.1). Catalysed by ribulose-phosphate 3-epimerase: AA098_25510.
Step 14: D-Ribulose 5-phosphate => D-Ribulose 1,5-bisphosphate. Reaction R01523. No gene is listed for this step.

## Further reactions
  Oxaloacetate => Phosphoenolpyruvate. ATP + Oxaloacetate <=> ADP + Phosphoenolpyruvate + CO2 (R00341, EC 4.1.1.49). Catalysed by phosphoenolpyruvate carboxykinase (ATP): AA098_26365.
  (S)-Malate <=> Pyruvate + CO2. (S)-Malate + NADP+ <=> Pyruvate + CO2 + NADPH + H+ (R00216, EC 1.1.1.40). Catalysed by malate dehydrogenase (oxaloacetate-decarboxylating)(NADP+): AA098_01555.

## Modules complete in this genome
  CAM (Crassulacean acid metabolism), dark (M00168)
